AGORA2 Staphylococcus aureus M0494: Glycerophospholipid metabolism (part 2 of 2)
Organism: Staphylococcus aureus M0494
160 reactions and 21 genes.

82. isotetradecanoyl-CDPdiacylglycerolsn-glycerol-3-phosphate 3-phosphatidyltransferase (PGSAI14), EC 2.7.8.5
   CDP-1,2-diisotetradecanoylglycerol (12-methyl-tridecanoyl, iso-C14) + Glycerol 3-phosphate -> CMP + H+ + Phosphatidylglycerophosphate (12-methyltridecanoyl, iso-C14)  (cytosol)
   Genes: U1C_RS07290

83. isopentadecanoyl-glycerol-3-phosphate O-acyltransferase (G3PATI15), EC 2.3.1.15
   Glycerol 3-phosphate + H+ + fa3coa,Iso-C15:0 CoA Isopentadecanoyl-CoA -> 1-isopentadecanoyl-sn-glycerol 3-phosphate (13-methyl-tetradecanoyl, iso-C15) + CoA  (cytosol)
   Genes: U1C_RS07020 and U1C_RS07640

84. isopentadecanoyl-1-acylglycerol-3-phosphate O-acyltransferase (ACOAAGPATI15), EC 2.3.1.51
   1-isopentadecanoyl-sn-glycerol 3-phosphate (13-methyl-tetradecanoyl, iso-C15) + fa3coa,Iso-C15:0 CoA Isopentadecanoyl-CoA -> CoA + H+ + 1,2-diisopentadecanoyl-sn-glycerol 3-phosphate (13-methyl-tetradecanoyl, iso-C15)  (cytosol)
   Genes: U1C_RS09750

85. isopentadecanoyl-phosphatidate cytidylyltransferase (DASYNI15), EC 2.7.7.41
   CTP + H+ + 1,2-diisopentadecanoyl-sn-glycerol 3-phosphate (13-methyl-tetradecanoyl, iso-C15) -> CDP-1,2-diisopentadecanoylglycerol (13-methyl-tetradecanoyl, iso-C15) + Diphosphate  (cytosol)
   Genes: U1C_RS07180

86. isopentadecanoyl-CDPdiacylglycerolsn-glycerol-3-phosphate 3-phosphatidyltransferase (PGSAI15), EC 2.7.8.5
   CDP-1,2-diisopentadecanoylglycerol (13-methyl-tetradecanoyl, iso-C15) + Glycerol 3-phosphate -> CMP + H+ + Phosphatidylglycerophosphate (13-methyltetradecanoyl, iso-C15)  (cytosol)
   Genes: U1C_RS07290

87. isohexadecanoyl-glycerol-3-phosphate O-acyltransferase (G3PATI16), EC 2.3.1.15
   Glycerol 3-phosphate + H+ + fa6coa,Iso-C16:0 CoA Isohexadecanoyl-CoA -> 1-isohexadecanoyl-sn-glycerol 3-phosphate (14-methyl-pentadecanoyl, iso-C16) + CoA  (cytosol)
   Genes: U1C_RS07020 and U1C_RS07640

88. isohexadecanoyl-1-acylglycerol-3-phosphate O-acyltransferase (ACOAAGPATI16), EC 2.3.1.51
   1-isohexadecanoyl-sn-glycerol 3-phosphate (14-methyl-pentadecanoyl, iso-C16) + fa6coa,Iso-C16:0 CoA Isohexadecanoyl-CoA -> CoA + H+ + 1,2-diisohexadecanoyl-sn-glycerol 3-phosphate (14-methyl-pentadecanoyl, iso-C16)  (cytosol)
   Genes: U1C_RS09750

89. isohexadecanoyl-phosphatidate cytidylyltransferase (DASYNI16), EC 2.7.7.41
   CTP + H+ + 1,2-diisohexadecanoyl-sn-glycerol 3-phosphate (14-methyl-pentadecanoyl, iso-C16) -> CDP-1,2-diisohexadecanoylglycerol (14-methyl-pentadecanoyl, iso-C16) + Diphosphate  (cytosol)
   Genes: U1C_RS07180

90. isohexadecanoyl-CDPdiacylglycerolsn-glycerol-3-phosphate 3-phosphatidyltransferase (PGSAI16), EC 2.7.8.5
   CDP-1,2-diisohexadecanoylglycerol (14-methyl-pentadecanoyl, iso-C16) + Glycerol 3-phosphate -> CMP + H+ + Phosphatidylglycerophosphate (14-methylpentadecanoyl, iso-C16)  (cytosol)
   Genes: U1C_RS07290

91. isoheptadecanoyl-glycerol-3-phosphate O-acyltransferase (G3PATI17), EC 2.3.1.15
   Glycerol 3-phosphate + fa11coa, Iso-C17:0 CoA Isoheptadecanoyl-CoA -> 1-isoheptadecanoyl-sn-glycerol 3-phosphate (15-methyl-hexadecanoyl, iso-C17) + CoA  (cytosol)
   Genes: U1C_RS07640 and U1C_RS07020

92. isoheptadecanoyl-1-acylglycerol-3-phosphate O-acyltransferase (ACOAAGPATI17), EC 2.3.1.51
   1-isoheptadecanoyl-sn-glycerol 3-phosphate (15-methyl-hexadecanoyl, iso-C17) + fa11coa, Iso-C17:0 CoA Isoheptadecanoyl-CoA -> CoA + 1,2-diisoheptadecanoyl-sn-glycerol 3-phosphate (15-methyl-hexadecanoyl, iso-C17)  (cytosol)
   Genes: U1C_RS09750

93. isoheptadecanoyl-phosphatidate cytidylyltransferase (DASYNI17), EC 2.7.7.41
   CTP + H+ + 1,2-diisoheptadecanoyl-sn-glycerol 3-phosphate (15-methyl-hexadecanoyl, iso-C17) -> CDP-1,2-diisoheptadecanoylglycerol (15-methyl-hexadecanoyl, iso-C17) + Diphosphate  (cytosol)
   Genes: U1C_RS07180

94. isoheptadecanoyl-CDPdiacylglycerolsn-glycerol-3-phosphate 3-phosphatidyltransferase (PGSAI17), EC 2.7.8.5
   CDP-1,2-diisoheptadecanoylglycerol (15-methyl-hexadecanoyl, iso-C17) + Glycerol 3-phosphate -> CMP + H+ + Phosphatidylglycerophosphate (15-methyl-hexadecanoyl, iso-C17)  (cytosol)
   Genes: U1C_RS07290

95. isoheptadecanoyl-Phosphatidylglycerophosphate phosphohydrolase (PGPPI17), EC 3.1.3.27
   H2O + Phosphatidylglycerophosphate (15-methyl-hexadecanoyl, iso-C17) -> Phosphatidylglycerol (15-methyl-hexadecanoyl, iso-C17) + phosphate  (cytosol)

96. isoheptadecanoyl-CDPdiacylglycerol-serine O-phosphatidyltransferase (PSSAI17), EC 2.7.8.8
   CDP-1,2-diisoheptadecanoylglycerol (15-methyl-hexadecanoyl, iso-C17) + L-serine -> CMP + H+ + Phosphatidylserine (15-methyl-hexadecanoyl, iso-C17)  (cytosol)

97. isoheptadecanoyl-phosphatidylserine decarboxylase (PSDI17), EC 4.1.1.65
   H+ + Phosphatidylserine (15-methyl-hexadecanoyl, iso-C17) -> CO2 + Phosphatidylethanolamine (15-methyl-hexadecanoyl, iso-C17)  (cytosol)

98. isoheptadecanoyl-phosphatidic acid phosphatase (PAI17P), EC 3.1.3.4
   H2O + 1,2-diisoheptadecanoyl-sn-glycerol 3-phosphate (15-methyl-hexadecanoyl, iso-C17) -> 1,2-Diisoheptadecanoyl-sn-glycerol + phosphate  (cytosol)

99. isoheptadecanoyl-Diacylglycerol kinase (IHDGK), EC 2.7.1.107
   1,2-Diisoheptadecanoyl-sn-glycerol + ATP -> ADP + H+ + 1,2-diisoheptadecanoyl-sn-glycerol 3-phosphate (15-methyl-hexadecanoyl, iso-C17)  (cytosol)
   Genes: U1C_RS09025

100. glycerol-3-phosphate cytidylyltransferase (G3PCT), EC 2.7.7.39
   CTP + Glycerol 3-phosphate + H+ -> CDPglycerol + Diphosphate  (cytosol)
   Genes: U1C_RS04580

101. Glycerol-3-Phosphate Dehydrogenase (NAD) (G3PD1), EC 1.1.1.94
   Glycerol 3-phosphate + NAD+ <-> Dihydroxyacetone phosphate + H+ + NADH  (cytosol)
   Genes: U1C_RS08230

102. Alkaline Phosphatase (ALKP), EC 3.1.3.1
   Dihydroxyacetone phosphate + H2O -> glycerone + phosphate  (cytosol)
   Genes: U1C_RS14295

103. glycerol-3-phosphate dehydrogenase (NADP) (G3PD2), EC 1.1.1.94
   Glycerol 3-phosphate + NADP+ -> Dihydroxyacetone phosphate + H+ + NADPH  (cytosol)
   Genes: U1C_RS08230

104. glycerol-3-phosphate dehydrogenase (ubiquinone-8) (G3PD5), EC 1.1.99.5
   Glycerol 3-phosphate + Ubiquinone-8 -> Dihydroxyacetone phosphate + Ubiquinol-8  (cytosol)
   Genes: U1C_RS07375

105. glycerol-3-phosphate dehydrogenase (menaquinone-8) (G3PD6), EC 1.1.99.5
   Glycerol 3-phosphate + Menaquinone 8 -> Dihydroxyacetone phosphate + Menaquinol 8  (cytosol)
   Genes: U1C_RS07375

106. glycerol-3-phosphate dehydrogenase (demethylmenaquinone-8) (G3PD7), EC 1.1.99.5
   2-Demethylmenaquinone 8 + Glycerol 3-phosphate -> 2-Demethylmenaquinol 8 + Dihydroxyacetone phosphate  (cytosol)
   Genes: U1C_RS07375

107. glycerol 3 phosphate dehydrogenase FAD irreversible (G3PD8i)
   FAD + Glycerol 3-phosphate -> Dihydroxyacetone phosphate + FADH2  (cytosol)
   Genes: U1C_RS07375

108. Phosphatidylserine syntase (n-C18:0) (PSSA180), EC 2.7.8.8
   CDP-1,2-dioctadecanoylglycerol + L-serine -> CMP + H+ + phosphatidylserine (dioctadecanoyl, n-C18:0)  (cytosol)

109. Phosphatidylserine decarboxylase (n-C18:0) (PSD180), EC 4.1.1.65
   H+ + phosphatidylserine (dioctadecanoyl, n-C18:0) -> CO2 + phosphatidylethanolamine (dioctadecanoyl, n-C18:0)  (cytosol)

110. anteisopentadecanoyl-UDP-glucosyltransferase (monoglucosyl) (AIPDUDPMG)
   1,2-Dianteisopentadecanoyl-sn-glycerol + UDPglucose <-> H+ + Monoglucosyl-1,2 dianteisopentadecanoylglycerol + UDP  (cytosol)
   Genes: U1C_RS05970

111. anteisopentadecanoyl-UDP-glucosyltransferase (diglucosyl) (AIPDUDPG)
   Monoglucosyl-1,2 dianteisopentadecanoylglycerol + UDPglucose <-> Diglucosyl-1,2 dianteisopentadecanoylglycerol + H+ + UDP  (cytosol)
   Genes: U1C_RS05970

112. 6-carboxyhexanoate-CoA ligase (CHCOAL), EC 6.2.1.14
   ATP + CoA + Pimelate -> AMP + Pimeloyl-CoA + Diphosphate  (cytosol)

113. diacylglycerol kinase (n-C12:0) (DAGK120), EC 2.7.1.107
   1,2-Diacyl-sn-glycerol (didodecanoyl, n-C12:0) + ATP -> ADP + H+ + 1,2-didodecanoyl-sn-glycerol 3-phosphate  (cytosol)
   Genes: U1C_RS09025

114. diacylglycerol kinase (n-C14:0) (DAGK140), EC 2.7.1.107
   1,2-Diacyl-sn-glycerol (ditetradecanoyl, n-C14:0) + ATP -> ADP + H+ + 1,2-ditetradecanoyl-sn-glycerol 3-phosphate  (cytosol)
   Genes: U1C_RS09025

115. diacylglycerol kinase (n-C14:1) (DAGK141), EC 2.7.1.107
   1,2-Diacyl-sn-glycerol (ditetradec-7-enoyl, n-C14:1) + ATP -> ADP + H+ + 1,2-ditetradec-7-enoyl-sn-glycerol 3-phosphate  (cytosol)
   Genes: U1C_RS09025

116. diacylglycerol kinase (n-C16:0) (DAGK160), EC 2.7.1.107
   1,2-Diacyl-sn-glycerol (dihexadecanoyl, n-C16:0) + ATP -> ADP + H+ + 1,2-dihexadecanoyl-sn-glycerol 3-phosphate  (cytosol)
   Genes: U1C_RS09025

117. diacylglycerol kinase (n-C16:1) (DAGK161), EC 2.7.1.107
   1,2-Diacyl-sn-glycerol (dihexadec-9-enoyl, n-C16:1) + ATP -> ADP + H+ + 1,2-dihexadec-9-enoyl-sn-glycerol 3-phosphate  (cytosol)
   Genes: U1C_RS09025

118. diacylglycerol kinase (n-C18:1) (DAGK181), EC 2.7.1.107
   1,2-Diacyl-sn-glycerol (dioctadec-11-enoyl, n-C18:1) + ATP -> ADP + H+ + 1,2-dioctadec-11-enoyl-sn-glycerol 3-phosphate  (cytosol)
   Genes: U1C_RS09025

119. Glycerophosphodiester Phosphodiesterase (Glycerophosphocholine) (GPDDA1), EC 3.1.4.2, 3.1.4.46
   sn-Glycero-3-phosphocholine + H2O -> Choline + Glycerol 3-phosphate + H+  (cytosol)
   Genes: U1C_RS06475 or (U1C_RS05690 or U1C_RS09720 or U1C_RS15555)

120. anteisopentadecanoyl-Diacylglycerol kinase (IAPDGK), EC 2.7.1.107
   1,2-Dianteisopentadecanoyl-sn-glycerol + ATP -> ADP + H+ + 1,2-dianteisopentadecanoyl-sn-glycerol 3-phosphate (12-methyl-tetradecanoyl, anteiso-C15)  (cytosol)
   Genes: U1C_RS09025

121. isohexadecanoyl-Diacylglycerol kinase (IHXDGK), EC 2.7.1.107
   1,2-Diisohexadecanoyl-sn-glycerol + ATP -> ADP + H+ + 1,2-diisohexadecanoyl-sn-glycerol 3-phosphate (14-methyl-pentadecanoyl, iso-C16)  (cytosol)
   Genes: U1C_RS09025

122. isopentadecanoyl-Diacylglycerol kinase (IPDGK), EC 2.7.1.107
   1,2-Diisopentadecanoyl-sn-glycerol + ATP -> ADP + H+ + 1,2-diisopentadecanoyl-sn-glycerol 3-phosphate (13-methyl-tetradecanoyl, iso-C15)  (cytosol)
   Genes: U1C_RS09025

123. isotetradecanoyl-Diacylglycerol kinase (ITDGK), EC 2.7.1.107
   1,2-Diisotetradecanoyl-sn-glycerol + ATP -> ADP + H+ + 1,2-diisotetradecanoyl-sn-glycerol 3-phosphate (12-methyl-tridecanoyl, iso-C14)  (cytosol)
   Genes: U1C_RS09025

124. Lysophospholipase L1 (2-acylglycerophosphoethanolamine, n-C12:0) (LPLIPAL1E120), EC 3.1.1.5
   1-Acyl-sn-glycero-3-phosphoethanolamine (n-C12:0) + H2O -> laurate + sn-Glycero-3-phosphoethanolamine + H+  (cytosol)
   Genes: U1C_RS09930 or U1C_RS07380

125. Glycerophosphodiester phosphodiesterase (Glycerophosphoethanolamine) (GPDDA2), EC 3.1.4.46
   sn-Glycero-3-phosphoethanolamine + H2O -> Ethanolamine + Glycerol 3-phosphate + H+  (cytosol)
   Genes: U1C_RS06475 or (U1C_RS09720 or U1C_RS05690 or U1C_RS15555)

126. Lysophospholipase L1 (2-acylglycerophosphoethanolamine, n-C14:0) (LPLIPAL1E140), EC 3.1.1.5
   1-Acyl-sn-glycero-3-phosphoethanolamine (n-C14:0) + H2O -> sn-Glycero-3-phosphoethanolamine + H+ + tetradecanoate (n-C14:0)  (cytosol)
   Genes: U1C_RS09930 or U1C_RS07380

127. Lysophospholipase L1 (2-acylglycerophosphoethanolamine, n-C14:1) (LPLIPAL1E141), EC 3.1.1.5
   1-Acyl-sn-glycero-3-phosphoethanolamine (n-C14:1) + H2O -> sn-Glycero-3-phosphoethanolamine + H+ + tetradecenoate (n-C14:1)  (cytosol)
   Genes: U1C_RS09930 or U1C_RS07380

128. Lysophospholipase L1 (2-acylglycerophosphoethanolamine, n-C16:0) (LPLIPAL1E160), EC 3.1.1.5
   1-Acyl-sn-glycero-3-phosphoethanolamine (n-C16:0) + H2O -> sn-Glycero-3-phosphoethanolamine + H+ + Hexadecanoate (n-C16:0)  (cytosol)
   Genes: U1C_RS07380 or U1C_RS09930

129. Lysophospholipase L1 (2-acylglycerophosphoethanolamine, n-C16:1) (LPLIPAL1E161), EC 3.1.1.5
   1-Acyl-sn-glycero-3-phosphoethanolamine (n-C16:1) + H2O -> sn-Glycero-3-phosphoethanolamine + H+ + Hexadecenoate (n-C16:1)  (cytosol)
   Genes: U1C_RS07380 or U1C_RS09930

130. Lysophospholipase L1 (2-acylglycerophosphoethanolamine, n-C18:0) (LPLIPAL1E180), EC 3.1.1.5
   1-Acyl-sn-glycero-3-phosphoethanolamine (n-C18:0) + H2O -> sn-Glycero-3-phosphoethanolamine + H+ + octadecanoate (n-C18:0)  (cytosol)
   Genes: U1C_RS07380 or U1C_RS09930

131. Lysophospholipase L1 (2-acylglycerophosphoethanolamine, n-C18:1) (LPLIPAL1E181), EC 3.1.1.5
   1-Acyl-sn-glycero-3-phosphoethanolamine (n-C18:1) + H2O -> sn-Glycero-3-phosphoethanolamine + H+ + octadecenoate (n-C18:1)  (cytosol)
   Genes: U1C_RS09930 or U1C_RS07380

132. Lysophospholipase L1 (2-acylglycerophosphoglycerol, n-C12:0) (LPLIPAL1G120), EC 3.1.1.5
   1-Acyl-sn-glycero-3-phosphoglycerol (n-C12:0) + H2O -> laurate + Glycerophosphoglycerol + H+  (cytosol)
   Genes: U1C_RS09930 or U1C_RS07380

133. Glycerophosphodiester phosphodiesterase (Glycerophosphoglycerol) (GPDDA4), EC 3.1.4.46
   Glycerophosphoglycerol + H2O -> Glycerol 3-phosphate + Glycerol + H+  (cytosol)
   Genes: U1C_RS06475 or (U1C_RS15555 or U1C_RS09720 or U1C_RS05690)

134. Lysophospholipase L1 (2-acylglycerophosphoglycerol, n-C14:0) (LPLIPAL1G140), EC 3.1.1.5
   1-Acyl-sn-glycero-3-phosphoglycerol (n-C14:0) + H2O -> Glycerophosphoglycerol + H+ + tetradecanoate (n-C14:0)  (cytosol)
   Genes: U1C_RS07380 or U1C_RS09930

135. Lysophospholipase L1 (2-acylglycerophosphoglycerol, n-C14:1) (LPLIPAL1G141), EC 3.1.1.5
   1-Acyl-sn-glycero-3-phosphoglycerol (n-C14:1) + H2O -> Glycerophosphoglycerol + H+ + tetradecenoate (n-C14:1)  (cytosol)
   Genes: U1C_RS07380 or U1C_RS09930

136. Lysophospholipase L1 (2-acylglycerophosphoglycerol, n-C16:0) (LPLIPAL1G160), EC 3.1.1.5
   1-Acyl-sn-glycero-3-phosphoglycerol (n-C16:0) + H2O -> Glycerophosphoglycerol + H+ + Hexadecanoate (n-C16:0)  (cytosol)
   Genes: U1C_RS07380 or U1C_RS09930

137. Lysophospholipase L1 (2-acylglycerophosphoglycerol, n-C16:1) (LPLIPAL1G161), EC 3.1.1.5
   1-Acyl-sn-glycero-3-phosphoglycerol (n-C16:1) + H2O -> Glycerophosphoglycerol + H+ + Hexadecenoate (n-C16:1)  (cytosol)
   Genes: U1C_RS07380 or U1C_RS09930

138. Lysophospholipase L1 (2-acylglycerophosphoglycerol, n-C18:0) (LPLIPAL1G180), EC 3.1.1.5
   1-Acyl-sn-glycero-3-phosphoglycerol (n-C18:0) + H2O -> Glycerophosphoglycerol + H+ + octadecanoate (n-C18:0)  (cytosol)
   Genes: U1C_RS09930 or U1C_RS07380

139. Lysophospholipase L1 (2-acylglycerophosphoglycerol, n-C18:1) (LPLIPAL1G181), EC 3.1.1.5
   1-Acyl-sn-glycero-3-phosphoglycerol (n-C18:1) + H2O -> Glycerophosphoglycerol + H+ + octadecenoate (n-C18:1)  (cytosol)
   Genes: U1C_RS07380 or U1C_RS09930

140. Lysophospholipase L2 (2-acylglycerophosphotidate, n-C12:0) (LPLIPAL2A120), EC 3.1.1.5
   2-dodecanoyl-sn-glycerol 3-phosphate + H2O -> laurate + Glycerol 3-phosphate + 2 H+  (cytosol)
   Genes: U1C_RS07380 or U1C_RS09930

141. Lysophospholipase L2 (2-acylglycerophosphotidate, n-C14:0) (LPLIPAL2A140), EC 3.1.1.5
   2-tetradecanoyl-sn-glycerol 3-phosphate + H2O -> Glycerol 3-phosphate + 2 H+ + tetradecanoate (n-C14:0)  (cytosol)
   Genes: U1C_RS07380 or U1C_RS09930

142. Lysophospholipase L2 (2-acylglycerophosphotidate, n-C14:1) (LPLIPAL2A141), EC 3.1.1.5
   2-tetradec-7-enoyl-sn-glycerol 3-phosphate + H2O -> Glycerol 3-phosphate + 2 H+ + tetradecenoate (n-C14:1)  (cytosol)
   Genes: U1C_RS07380 or U1C_RS09930

143. Lysophospholipase L2 (2-acylglycerophosphotidate, n-C16:0) (LPLIPAL2A160), EC 3.1.1.5
   2-hexadecanoyl-sn-glycerol 3-phosphate + H2O -> Glycerol 3-phosphate + 2 H+ + Hexadecanoate (n-C16:0)  (cytosol)
   Genes: U1C_RS09930 or U1C_RS07380

144. Lysophospholipase L2 (2-acylglycerophosphotidate, n-C16:1) (LPLIPAL2A161), EC 3.1.1.5
   2-hexadec-9-enoyl-sn-glycerol 3-phosphate + H2O -> Glycerol 3-phosphate + 2 H+ + Hexadecenoate (n-C16:1)  (cytosol)
   Genes: U1C_RS07380 or U1C_RS09930

145. Lysophospholipase L2 (2-acylglycerophosphotidate, n-C18:0) (LPLIPAL2A180), EC 3.1.1.5
   2-octadecanoyl-sn-glycerol 3-phosphate + H2O -> Glycerol 3-phosphate + 2 H+ + octadecanoate (n-C18:0)  (cytosol)
   Genes: U1C_RS07380 or U1C_RS09930

146. Lysophospholipase L2 (2-acylglycerophosphotidate, n-C18:1) (LPLIPAL2A181), EC 3.1.1.5
   2-octadec-11-enoyl-sn-glycerol 3-phosphate + H2O -> Glycerol 3-phosphate + 2 H+ + octadecenoate (n-C18:1)  (cytosol)
   Genes: U1C_RS09930 or U1C_RS07380

147. Lysophospholipase L2 (2-acylglycerophosphoethanolamine, n-C12:0) (LPLIPAL2E120), EC 3.1.1.5
   2-Acyl-sn-glycero-3-phosphoethanolamine (n-C12:0) + H2O -> laurate + sn-Glycero-3-phosphoethanolamine + H+  (cytosol)
   Genes: U1C_RS09930 or U1C_RS07380

148. Lysophospholipase L2 (2-acylglycerophosphoethanolamine, n-C14:0) (LPLIPAL2E140), EC 3.1.1.5
   2-Acyl-sn-glycero-3-phosphoethanolamine (n-C14:0) + H2O -> sn-Glycero-3-phosphoethanolamine + H+ + tetradecanoate (n-C14:0)  (cytosol)
   Genes: U1C_RS09930 or U1C_RS07380

149. Lysophospholipase L2 (2-acylglycerophosphoethanolamine, n-C14:1) (LPLIPAL2E141), EC 3.1.1.5
   2-Acyl-sn-glycero-3-phosphoethanolamine (n-C14:1) + H2O -> sn-Glycero-3-phosphoethanolamine + H+ + tetradecenoate (n-C14:1)  (cytosol)
   Genes: U1C_RS09930 or U1C_RS07380

150. Lysophospholipase L2 (2-acylglycerophosphoethanolamine, n-C16:0) (LPLIPAL2E160), EC 3.1.1.5
   2-Acyl-sn-glycero-3-phosphoethanolamine (n-C16:0) + H2O -> sn-Glycero-3-phosphoethanolamine + H+ + Hexadecanoate (n-C16:0)  (cytosol)
   Genes: U1C_RS07380 or U1C_RS09930

151. Lysophospholipase L2 (2-acylglycerophosphoethanolamine, n-C16:1) (LPLIPAL2E161), EC 3.1.1.5
   2-Acyl-sn-glycero-3-phosphoethanolamine (n-C16:1) + H2O -> sn-Glycero-3-phosphoethanolamine + H+ + Hexadecenoate (n-C16:1)  (cytosol)
   Genes: U1C_RS07380 or U1C_RS09930

152. Lysophospholipase L2 (2-acylglycerophosphoethanolamine, n-C18:0) (LPLIPAL2E180), EC 3.1.1.5
   2-Acyl-sn-glycero-3-phosphoethanolamine (n-C18:0) + H2O -> sn-Glycero-3-phosphoethanolamine + H+ + octadecanoate (n-C18:0)  (cytosol)
   Genes: U1C_RS09930 or U1C_RS07380

153. Lysophospholipase L2 (2-acylglycerophosphoethanolamine, n-C18:1) (LPLIPAL2E181), EC 3.1.1.5
   2-Acyl-sn-glycero-3-phosphoethanolamine (n-C18:1) + H2O -> sn-Glycero-3-phosphoethanolamine + H+ + octadecenoate (n-C18:1)  (cytosol)
   Genes: U1C_RS09930 or U1C_RS07380

154. Lysophospholipase L2 (2-acylglycerophosphoglycerol, n-C12:0) (LPLIPAL2G120), EC 3.1.1.5
   2-Acyl-sn-glycero-3-phosphoglycerol (n-C12:0) + H2O -> laurate + Glycerophosphoglycerol + H+  (cytosol)
   Genes: U1C_RS07380 or U1C_RS09930

155. Lysophospholipase L2 (2-acylglycerophosphoglycerol, n-C14:0) (LPLIPAL2G140), EC 3.1.1.5
   2-Acyl-sn-glycero-3-phosphoglycerol (n-C14:0) + H2O -> Glycerophosphoglycerol + H+ + tetradecanoate (n-C14:0)  (cytosol)
   Genes: U1C_RS07380 or U1C_RS09930

156. Lysophospholipase L2 (2-acylglycerophosphoglycerol, n-C14:1) (LPLIPAL2G141), EC 3.1.1.5
   2-Acyl-sn-glycero-3-phosphoglycerol (n-C14:1) + H2O -> Glycerophosphoglycerol + H+ + tetradecenoate (n-C14:1)  (cytosol)
   Genes: U1C_RS07380 or U1C_RS09930

157. Lysophospholipase L2 (2-acylglycerophosphoglycerol, n-C16:0) (LPLIPAL2G160), EC 3.1.1.5
   2-Acyl-sn-glycero-3-phosphoglycerol (n-C16:0) + H2O -> Glycerophosphoglycerol + H+ + Hexadecanoate (n-C16:0)  (cytosol)
   Genes: U1C_RS07380 or U1C_RS09930

158. Lysophospholipase L2 (2-acylglycerophosphoglycerol, n-C16:1) (LPLIPAL2G161), EC 3.1.1.5
   2-Acyl-sn-glycero-3-phosphoglycerol (n-C16:1) + H2O -> Glycerophosphoglycerol + H+ + Hexadecenoate (n-C16:1)  (cytosol)
   Genes: U1C_RS09930 or U1C_RS07380

159. Lysophospholipase L2 (2-acylglycerophosphoglycerol, n-C18:0) (LPLIPAL2G180), EC 3.1.1.5
   2-Acyl-sn-glycero-3-phosphoglycerol (n-C18:0) + H2O -> Glycerophosphoglycerol + H+ + octadecanoate (n-C18:0)  (cytosol)
   Genes: U1C_RS07380 or U1C_RS09930

160. Lysophospholipase L2 (2-acylglycerophosphoglycerol, n-C18:1) (LPLIPAL2G181), EC 3.1.1.5
   2-Acyl-sn-glycero-3-phosphoglycerol (n-C18:1) + H2O -> Glycerophosphoglycerol + H+ + octadecenoate (n-C18:1)  (cytosol)
   Genes: U1C_RS09930 or U1C_RS07380